Steroid degradation - Mesorhizobium sp. J8
KEGG pathway mesj00984
Organism: Mesorhizobium sp. J8 (Prokaryotes > Bacteria > Alphaproteobacteria > Mesorhizobium)
Derived from the reference map by orthology, which does not show that the pathway is active here.
Class: Metabolism > Xenobiotics biodegradation and metabolism

[Reactions]
- (25R)-3-Oxocholest-4-en-26-oyl-CoA <=> (25S)-3-Oxocholest-4-en-26-oyl-CoA (R13462, EC 5.1.99.4). Catalysed by alpha-methylacyl-CoA racemase: MJ8_51430.
- Testosterone => Androstenedione. Testosterone + NAD+ <=> Androstenedione + NADH + H+ (R01836, EC 1.1.1.51). Catalysed by 3(or 17)beta-hydroxysteroid dehydrogenase: MJ8_05730.
- Testosterone => Androstenedione. Testosterone + NADP+ <=> Androstenedione + NADPH + H+ (R01838, EC 1.1.1.51). Catalysed by 3(or 17)beta-hydroxysteroid dehydrogenase: MJ8_05730.
- Epiandrosterone => 5alpha-Androstane-3,17-dione. Epiandrosterone + NAD+ <=> 5alpha-Androstane-3,17-dione + NADH + H+ (R09956, EC 1.1.1.51). Catalysed by 3(or 17)beta-hydroxysteroid dehydrogenase: MJ8_05730.
- Dehydroepiandrosterone => 5-Androstene-3,17-dione. Dehydroepiandrosterone + NAD+ <=> 5-Androstene-3,17-dione + NADH + H+ (R09957, EC 1.1.1.51). Catalysed by 3(or 17)beta-hydroxysteroid dehydrogenase: MJ8_05730.
